Biosynthesis of siderophore group nonribosomal peptides in Enterobacter cloacae subsp. cloacae (strain ATCC 13047 / DSM 30054 / NBRC 13535 / NCDC 279-56)
Subsystem of Path2Models BMID000000140774, a genome-scale metabolic model of Enterobacter cloacae subsp. cloacae (strain ATCC 13047 / DSM 30054 / NBRC 13535 / NCDC 279-56). It holds 3 reactions and 4 genes.
The model assigns no subsystems; reactions are grouped by the KEGG pathway of their KEGG reaction, so a group may be only a fragment of its pathway. Arrows are two-way because the pipeline did not curate directions.

1. chorismate hydroxymutase, EC 5.4.4.2, 5.4.99.6
   chorismate(2-) ⇌ isochorismate(2-)  (intracellular)
   Genes: ECL_03108 or ECL_03615

2. Isochorismate pyruvate-hydrolase, EC 3.3.2.1
   H2O + isochorismate(2-) ⇌ 2,3-dihydroxy-2,3-dihydrobenzoate + pyruvate  (intracellular)
   Genes: ECL_03106

3. 2,3-dihydro-2,3-dihydroxybenzoate:NAD+ oxidoreductase, EC 1.3.1.28
   H(+) + NADH(2-) + 2,3-dihydroxybenzoate ⇌ 2,3-dihydroxy-2,3-dihydrobenzoate + NAD(+)  (intracellular)
   Genes: ECL_03105